Bile acid synthesis in Vibrio parahaemolyticus BB22OP
Subsystem of AGORA2 Vibrio parahaemolyticus BB22OP, a genome-scale metabolic model of Vibrio parahaemolyticus BB22OP, version 2.01. It holds 3 reactions and 12 genes.

1. Propanoyl Coenzyme A C-Acyltransferase cytosolic (HMR_1710c)
   3a,7a-Dihydroxy-5b-24-oxocholestanoyl-CoA + CoA → chenodeoxycholoyl coenzyme a + Propanoyl-CoA  (cytosol)
   Genes: WP_005464401.1 or VPBB_RS08195 or VPBB_RS01065

2. Palmitoyl Coenzyme A Hydrolase (RE1834C)
   choloyl-CoA(4-) + H2O → Cholate + CoA + H+  (cytosol)
   Genes: WP_015313072.1 or WP_015313371.1
   MetaNetX MNXR103558

3. Alcohol Dehydrogenase Bile Acid Biosynthesis (r0739)
   NAD+ + 5beta-cholestane-3alpha,7alpha,26-triol ⇌ H+ + NADH + 3alpha,7alpha-dihydroxy-5beta-cholestan-26-al  (cytosol)
   Genes: WP_015296031.1 or VPBB_RS06805 or VPBB_RS09930 or WP_015296573.1 or WP_015313037.1 or WP_015296686.1 or VPBB_RS17805
   MetaNetX MNXR105375